Model Exported from COBRA Toolbox (jensenlab/BacterAI): Purine metabolism
Organism: an organism or community that the file does not name
42 reactions and 41 genes.
The model file names no subsystems; reactions are grouped by the subsystem or pathway that their identifiers have in BiGG, VMH, KEGG or MetaCyc, so a group may be only a fragment of its pathway.

- ATP + AMP + H+ → 2 ADP in the cytosol. ATP:AMP phosphotransferase (EC 2.7.4.3), encoded by SMU_2005.
- H2O [cytosol] + ATP [cytosol] + 2 H+ [cytosol] → ADP [cytosol] + Phosphate [cytosol] + 3 H+ [extracellular space]. ATP phosphohydrolase (protein-secreting) (EC 7.1.2.2), encoded by SMU_1527 and SMU_1528 and SMU_1529 and SMU_1530 and SMU_1531 and SMU_1532 and SMU_1533 and SMU_1534.
- H2O + L-Glutamine + PRPP → PPi + L-Glutamate + H+ + 5-Phosphoribosylamine in the cytosol. 5-Phosphoribosylamine:pyrophosphate phosphoribosyltransferase (EC 2.4.2.14), encoded by SMU_32.
- ATP + Glycine + 5-Phosphoribosylamine → ADP + Phosphate + H+ + Glycinamide ribonucleotide in the cytosol. 5-Phospho-D-ribosylamine:glycine ligase (ADP-forming) (EC 6.3.4.13), encoded by SMU_48.
- 10-Formyltetrahydrofolate + Glycinamide ribonucleotide → H+ + Tetrahydrofolate + N-Formyl-GAR in the cytosol. 10-Formyltetrahydrofolate:5'-phosphoribosylglycinamide (EC 2.1.2.2), encoded by SMU_35.
- H2O + ATP + L-Glutamine + N-Formyl-GAR → ADP + Phosphate + L-Glutamate + H+ + 5-Phosphoribosylformylglycinamidine in the cytosol. 5'-Phosphoribosylformylglycinamide:L-glutamine amido-ligase (EC 6.3.5.3), encoded by SMU_30.
- ATP + 5-Phosphoribosylformylglycinamidine → ADP + Phosphate + H+ + Aminoimidazole ribotide in the cytosol. 2-(Formamido)-N1-(5-phosphoribosyl)acetamidine cyclo-ligase (EC 6.3.3.1), encoded by SMU_34.
- ATP + H2CO3 + Aminoimidazole ribotide → ADP + Phosphate + H+ + 5-phosphoribosyl-5-carboxyaminoimidazole in the cytosol. 5-amino-1-(5-phospho-D-ribosyl)imidazole:carbon-dioxide ligase (EC 6.3.4.18), encoded by SMU_51.
- 5-phosphoribosyl-5-carboxyaminoimidazole → 5-Phosphoribosyl-4-carboxy-5-aminoimidazole in the cytosol. 5-carboxyamino-1-(5-phospho-D-ribosyl)imidazole carboxymutase (EC 5.4.99.18), encoded by SMU_50.
- ATP + L-Aspartate + 5-Phosphoribosyl-4-carboxy-5-aminoimidazole → ADP + Phosphate + H+ + 5'-Phosphoribosyl-4-(N-succinocarboxamide)-5-aminoimidazole in the cytosol. 1-(5-Phosphoribosyl)-5-amino-4-carboxyimidazole:L-aspartate ligase (EC 6.3.2.6), encoded by SMU_29.
- 5'-Phosphoribosyl-4-(N-succinocarboxamide)-5-aminoimidazole ⇌ H+ + Fumarate + 5-Aminoimidazole-4-carboxamide ribotide in the cytosol. 1-(5'-Phosphoribosyl)-5-amino-4-(N-succinocarboxamide)-imidazole (EC 4.3.2.2), encoded by SMU_59.
- Adenylosuccinate ⇌ AMP + Fumarate in the cytosol. N6-(1,2-Dicarboxyethyl)AMP AMP-lyase (EC 4.3.2.2), encoded by SMU_59.
- 10-Formyltetrahydrofolate + 5-Aminoimidazole-4-carboxamide ribotide → Tetrahydrofolate + 5-Formamido-1-(5-phosphoribosyl)imidazole-4-carboxamide in the cytosol. 10-Formyltetrahydrofolate:5'-phosphoribosyl-5-amino-4- (EC 2.1.2.3), encoded by SMU_37.
- 5-Formamido-1-(5-phosphoribosyl)imidazole-4-carboxamide ⇌ H2O + IMP in the cytosol. IMP 1,2-hydrolase (decyclizing) (EC 3.5.4.10), encoded by SMU_37.
- H2O + NAD + IMP ⇌ NADH + H+ + XMP in the cytosol. IMP:NAD+ oxidoreductase (EC 1.1.1.205), encoded by SMU_2157.
- H2O + ATP + L-Glutamine + XMP → PPi + AMP + L-Glutamate + 3 H+ + GMP in the cytosol. Xanthosine-5'-phosphate:L-glutamine amido-ligase (AMP-forming) (EC 6.3.5.2), encoded by SMU_1066 or SMU_1228c.
- ATP + H+ + GMP → ADP + GDP in the cytosol. ATP:(d)GMP phosphotransferase (EC 2.7.4.8), encoded by SMU_478.
- H2O + GMP → Phosphate + Guanosine in the cytosol. Guanosine 5'-monophosphate phosphohydrolase (EC 3.1.3.5), encoded by SMU_1213c.
- Phosphate + Guanosine ⇌ Guanine + Ribose 1-phosphate in the cytosol. guanosine:orthophosphate ribosyltransferase (EC 2.4.2.1), encoded by SMU_1227 or SMU_1229 or SMU_2126c.
- PRPP + Guanine → PPi + H+ + GMP in the cytosol. GMP:pyrophosphate phosphoribosyltransferase (EC 2.4.2.8), encoded by SMU_14.
- Phosphate + Deoxyguanosine ⇌ Guanine + deoxyribose-1-phosphate in the cytosol. Deoxyguanosine:orthophosphate ribosyltransferase (EC 2.4.2.1), encoded by SMU_1227 or SMU_1229 or SMU_2126c.
- Phosphate + Deoxyadenosine ⇌ Adenine + deoxyribose-1-phosphate in the cytosol. Deoxyadenosine:orthophosphate ribosyltransferase (EC 2.4.2.1), encoded by SMU_1227 or SMU_1229 or SMU_2126c.
- PRPP + Adenine → PPi + AMP + H+ in the cytosol. AMP:pyrophosphate phosphoribosyltransferase (EC 2.4.2.7), encoded by SMU_1467.
- Adenine + Ribose 1-phosphate ⇌ Phosphate + Adenosine in the cytosol. Adenosine:orthophosphate ribosyltransferase (EC 2.4.2.1), encoded by SMU_1227 or SMU_1229 or SMU_2126c.
- H2O + H+ + Adenosine → Ammonium + Inosine in the cytosol. Adenosine aminohydrolase (EC 3.5.4.4), encoded by SMU_1295.
- Phosphate + Inosine ⇌ Hypoxanthine + Ribose 1-phosphate in the cytosol. inosine:orthophosphate ribosyltransferase (EC 2.4.2.1), encoded by SMU_1227 or SMU_1229 or SMU_2126c.
- PRPP + Hypoxanthine → PPi + H+ + IMP in the cytosol. IMP:pyrophosphate phosphoribosyltransferase (EC 2.4.2.8), encoded by SMU_14.
- GTP + L-Aspartate + IMP → Phosphate + GDP + 2 H+ + Adenylosuccinate in the cytosol. IMP:L-aspartate ligase (GDP-forming) (EC 6.3.4.4), encoded by SMU_268.
- H2O + IMP → Phosphate + Inosine in the cytosol. Inosine 5'-monophosphate phosphohydrolase (EC 3.1.3.5), encoded by SMU_1213c.
- Phosphate + Deoxyinosine ⇌ Hypoxanthine + deoxyribose-1-phosphate in the cytosol. Deoxyinosine:orthophosphate ribosyltransferase (EC 2.4.2.1), encoded by SMU_1227 or SMU_1229 or SMU_2126c.
- H2O + H+ + Deoxyadenosine → Ammonium + Deoxyinosine in the cytosol. Deoxyadenosine aminohydrolase (EC 3.5.4.4), encoded by SMU_1295.
- H2O + XTP → PPi + 2 H+ + XMP in the cytosol. XTP pyrophosphohydrolase (EC 3.6.1.66), encoded by SMU_1717c.
- ADP + Reduced thioredoxin → H2O + dADP + Oxidized thioredoxin in the cytosol. Ribonucleotide reductase: ADP (EC 1.17.4.1), encoded by SMU_667 and SMU_668c.
- Phosphoenolpyruvate + H+ + dADP → Pyruvate + dATP in the cytosol. dATP:pyruvate O2-phosphotransferase (EC 2.7.1.40), encoded by SMU_1190.
- GDP + Reduced thioredoxin → H2O + Oxidized thioredoxin + dGDP in the cytosol. Ribonucleotide reductase: GDP (EC 1.17.4.1), encoded by SMU_667 and SMU_668c.
- Phosphoenolpyruvate + H+ + dGDP → Pyruvate + dGTP in the cytosol. dATP:pyruvate O2-phosphotransferase (EC 2.7.1.40), encoded by SMU_1190.
- GDP + Phosphoenolpyruvate + H+ → Pyruvate + GTP in the cytosol. GTP:pyruvate O2-phosphotransferase (EC 2.7.1.40), encoded by SMU_1190.
- H2O + AMP → Phosphate + Adenosine in the cytosol. Adenosine 5'-monophosphate phosphohydrolase (EC 3.1.3.5), encoded by SMU_1213c.
- ADP + 2 H+ + Carbamoylphosphate → ATP + CO2 + Ammonium in the cytosol. ATP:carbamate phosphotransferase (EC 2.7.2.2), encoded by SMU_265.
- ATP + Sulfate ⇌ PPi + Adenylyl sulfate (APS) in the cytosol. ATP:sulfate adenylyltransferase (EC 2.7.7.4), encoded by SMU_Gap6.
- ATP + Adenylyl sulfate (APS) → ADP + 3-phosphoadenylyl sulfate + H+ in the cytosol. ATP:adenylylsulfate 3'-phosphotransferase (EC 2.7.1.25), encoded by SMU_Gap7.
- ATP + GTP → AMP + 2 H+ + Guanosine 3'-diphosphate 5'-triphosphate in the cytosol. ATP:GTP 3'-pyrophosphotransferase (EC 2.7.6.5), encoded by SMU_1046c or SMU_2044 or SMU_926.